Pathway: Fructose and mannose metabolism - Massilia sp. YMA4
KEGG pathway masy00051
Organism: Massilia sp. YMA4 (Prokaryotes > Bacteria > Betaproteobacteria > Massilia)
Projected from a reference pathway through KEGG orthologs, so not all of it need apply to this organism.
Class: Metabolism > Carbohydrate metabolism

## GDP-Man biosynthesis, Fru-6P => GDP-Man (module M01000, complete in this genome)
Step 1: D-Fructose 6-phosphate <=> D-Mannose 6-phosphate. D-Mannose 6-phosphate <=> D-Fructose 6-phosphate (R00772, EC 5.3.1.8). Catalysed by mannose-1-phosphate guanylyltransferase / mannose-6-phosphate isomerase: DPH57_12190.
Step 2: D-Mannose 6-phosphate <=> D-Mannose 1-phosphate (R01818, EC 5.4.2.8). Catalysed by phosphomannomutase / phosphoglucomutase: DPH57_16175.
Step 3: D-Mannose 1-phosphate => GDP-mannose. GTP + D-Mannose 1-phosphate <=> Diphosphate + GDP-mannose (R00885, EC 2.7.7.13). Catalysed by mannose-1-phosphate guanylyltransferase / mannose-6-phosphate isomerase: DPH57_12190.

## GDP-6-deoxy-Tal biosynthesis, GDP-Man => GDP-6-deoxy-Tal (module M01019, complete in this genome)
Step 1: GDP-mannose => GDP-4-dehydro-6-deoxy-D-mannose. GDP-mannose <=> GDP-4-dehydro-6-deoxy-D-mannose + H2O (R00888, EC 4.2.1.47). Catalysed by GDPmannose 4,6-dehydratase: gmd (DPH57_17275).
Step 2: GDP-4-dehydro-6-deoxy-D-mannose => GDP-6-deoxy-D-talose. GDP-6-deoxy-D-talose + NAD+ <=> GDP-4-dehydro-6-deoxy-D-mannose + NADH + H+ (R03396, EC 1.1.1.135). Catalysed by GDP-6-deoxy-D-talose 4-dehydrogenase: DPH57_17270. Alternatively: GDP-6-deoxy-D-talose + NADP+ <=> GDP-4-dehydro-6-deoxy-D-mannose + NADPH + H+ (R03398, EC 1.1.1.135). Catalysed by GDP-6-deoxy-D-talose 4-dehydrogenase: DPH57_17270.

## Further reactions
  D-Fructose => D-Fructose 6-phosphate. ATP + D-Fructose <=> ADP + D-Fructose 6-phosphate (R00760, EC 2.7.1.4). Catalysed by fructokinase: DPH57_01245, DPH57_01475, DPH57_18395.
  D-Fructose 6-phosphate => D-Fructose 1,6-bisphosphate. ATP + D-Fructose 6-phosphate <=> ADP + D-Fructose 1,6-bisphosphate (R00756, EC 2.7.1.11). Catalysed by ATP-dependent phosphofructokinase / diphosphate-dependent phosphofructokinase: DPH57_17595.
  D-Fructose 1,6-bisphosphate => D-Fructose 6-phosphate. D-Fructose 1,6-bisphosphate + H2O <=> D-Fructose 6-phosphate + Orthophosphate (R00762, EC 3.1.3.11). Catalysed by fructose-1,6-bisphosphatase I: DPH57_25175.
  D-Fructose 6-phosphate <=> D-Fructose 1,6-bisphosphate. Diphosphate + D-Fructose 6-phosphate <=> Orthophosphate + D-Fructose 1,6-bisphosphate (R00764, EC 2.7.1.90). Catalysed by ATP-dependent phosphofructokinase / diphosphate-dependent phosphofructokinase: DPH57_17595.
  D-Fructose 1,6-bisphosphate <=> D-Glyceraldehyde 3-phosphate. D-Fructose 1,6-bisphosphate <=> Glycerone phosphate + D-Glyceraldehyde 3-phosphate (R01068, EC 4.1.2.13). Catalysed by fructose-bisphosphate aldolase, class II: DPH57_17440.
  D-Glyceraldehyde 3-phosphate <=> Glycerone phosphate (R01015, EC 5.3.1.1). Catalysed by triosephosphate isomerase (TIM): DPH57_01565.
  D-Fructose 1-phosphate <=> Glycerone phosphate + D-Glyceraldehyde (R02568, EC 4.1.2.13). Catalysed by fructose-bisphosphate aldolase, class II: DPH57_17440.
  D-Mannose => D-Mannose 6-phosphate. Protein N(pi)-phospho-L-histidine + D-Mannose <=> Protein histidine + D-Mannose 6-phosphate (R02630, EC 2.7.1.191). Catalysed by mannose PTS system EIIA component: DPH57_15915.
  GDP-mannose => GDP-D-mannuronate. GDP-mannose + H2O + 2 NAD+ <=> GDP-D-mannuronate + 2 NADH + 2 H+ (R00880, EC 1.1.1.132). Catalysed by GDP-mannose 6-dehydrogenase: DPH57_12210.
  1,4-beta-D-Mannan => D-Mannose. 1,4-beta-D-Mannan + (n-1) H2O <=> n D-Mannose (R01332, EC 3.2.1.78). Catalysed by mannan endo-1,4-beta-mannosidase: DPH57_04960; mannan endo-1,4-beta-mannosidase: DPH57_01500.
  L-Rhamnose <=> L-Rhamnulose (R02437, EC 5.3.1.14). Catalysed by L-rhamnose isomerase / sugar isomerase: rhaI (DPH57_13645).
  2,4-Diketo-3-deoxy-L-fuconate => (S)-Lactate. 2,4-Diketo-3-deoxy-L-fuconate + H2O <=> (S)-Lactate + Pyruvate (R10691, EC 3.7.1.26). Catalysed by 2,4-didehydro-3-deoxy-L-rhamnonate hydrolase: DPH57_16810.
  L-Fuculose => L-Fuculose 1-phosphate. ATP + L-Fuculose <=> ADP + L-Fuculose 1-phosphate (R03241, EC 2.7.1.51). Catalysed by L-fuculokinase: DPH57_13680.
  alpha-L-Fucopyranose <=> beta-L-Fucopyranose (R10764, EC 5.1.3.29). Catalysed by L-fucose mutarotase: DPH57_01255.

## Other genes on the map
  DPH57_01480: AGE family epimerase/isomerase [K29027; EC 5.3.1.7]

## Modules complete in this genome
  GDP-Man biosynthesis, Fru-6P => GDP-Man (M01000)
  GDP-6-deoxy-Tal biosynthesis, GDP-Man => GDP-6-deoxy-Tal (M01019)
